De Novo Triacylglycerol Biosynthesis TG(20:3(8Z,11Z,14Z)/22:6(4Z,7Z,10Z,13Z,16Z,19Z)/20:4(5Z,8Z,11Z,14Z)) (SMP0035233, PW036135)

Organism: Homo sapiens
Category: Metabolic

Summary:
A triglyceride (TG, triacylglycerol, TAG, or triacylglyceride) is an ester derived from glycerol and three fatty acids. Triglycerides are the main constituents of body fat in humans and other animals, as well as vegetable fat. They are also present in the blood to enable the bidirectional transference of adipose fat and blood glucose from the liver, and are a major component of human skin oils. (Wikipedia) De novo biosynthesis of triglycerides is also known as the phosphatidic acid pathway, and it is mainly associated with the liver and adipose tissue. All membrane-localized enzymes are coloured dark green in the image. First, dihydroxyacetone phosphate (or glycerone phosphate) from glycolysis is used by the cytosolic enzyme glycerol-3-phosphate dehydrogenase [NAD(+)] to synthesize sn-glycerol 3-phosphate. Second, the mitochondrial outer membrane enzyme glycerol-3-phosphate acyltransferase esterifies an acyl-group to the sn-1 position of sn-glycerol 3-phosphate to form 1-acyl-sn-glycerol 3-phosphate (lysophosphatidic acid or LPA). The next three steps are localized to the endoplasmic reticulum membrane. The enzyme 1-acyl-sn-glycerol-3-phosphate acyltransferase converts LPA into phosphatidic acid (1,2-diacyl-sn-glycerol 3-phosphate) by esterifying an acyl-group to the sn-2 position of the glycerol backbone. Next, magnesium-dependent phosphatidate phosphatase catalyzes the conversion of phosphatidic acid into diacylglycerol. Last, the enzyme diacylglycerol O-acyltransferase synthesizes triacylglycerol from diacylglycerol and a fatty acyl-CoA.

Proteins:
Glycerol-3-phosphate acyltransferase 1, mitochondrial (GPAM, Q9HCL2); Glycerol-3-phosphate dehydrogenase [NAD(+)], cytoplasmic (GPD1, P21695); 1-acyl-sn-glycerol-3-phosphate acyltransferase alpha (AGPAT1, Q99943); Diacylglycerol O-acyltransferase 1 (DGAT1, O75907); Phosphatidate phosphatase LPIN1 (LPIN1, Q14693)

Metabolites:
Arachidonyl-CoA; Coenzyme A; DG(20:3(8Z,11Z,14Z)/22:6(4Z,7Z,10Z,13Z,16Z,19Z)/0:0); Dihomo-gamma-Linolenoyl-CoA; Dihydroxyacetone phosphate; Docosahexaenoyl-CoA; Glycerol 3-phosphate; Hydrogen Ion; LPA(20:3(8Z,11Z,14Z)/0:0); NAD; NADH; PA(20:3(8Z,11Z,14Z)/22:6(4Z,7Z,10Z,13Z,16Z,19Z)); Phosphate; TG(20:3(8Z,11Z,14Z)/22:6(4Z,7Z,10Z,13Z,16Z,19Z)/20:4(5Z,8Z,11Z,14Z)); Water

Reactions and transport:
1. NADH + Dihydroxyacetone phosphate + Hydrogen Ion => NAD + Glycerol 3-phosphate; catalyst: Glycerol-3-phosphate dehydrogenase [NAD(+)], cytoplasmic (GPD1)
2. Dihomo-gamma-Linolenoyl-CoA + Glycerol 3-phosphate => Coenzyme A + LPA(20:3(8Z,11Z,14Z)/0:0); catalyst: Glycerol-3-phosphate acyltransferase 1, mitochondrial (GPAM)
3. Docosahexaenoyl-CoA + LPA(20:3(8Z,11Z,14Z)/0:0) => Coenzyme A + PA(20:3(8Z,11Z,14Z)/22:6(4Z,7Z,10Z,13Z,16Z,19Z)); catalyst: 1-acyl-sn-glycerol-3-phosphate acyltransferase alpha (AGPAT1)
4. Water + PA(20:3(8Z,11Z,14Z)/22:6(4Z,7Z,10Z,13Z,16Z,19Z)) => DG(20:3(8Z,11Z,14Z)/22:6(4Z,7Z,10Z,13Z,16Z,19Z)/0:0) + Phosphate; catalyst: Phosphatidate phosphatase LPIN1 (LPIN1)
5. Arachidonyl-CoA + DG(20:3(8Z,11Z,14Z)/22:6(4Z,7Z,10Z,13Z,16Z,19Z)/0:0) => Coenzyme A + TG(20:3(8Z,11Z,14Z)/22:6(4Z,7Z,10Z,13Z,16Z,19Z)/20:4(5Z,8Z,11Z,14Z)); catalyst: Diacylglycerol O-acyltransferase 1 (DGAT1)

Linked pathways:
Glycolysis via Dihydroxyacetone phosphate

References:
PMID 18238778, PMID 21873652, PMID 16214399, PMID 8944226, PMID 24549054, PMID 7772607, PMID 14702039, PMID 17974005